AGORA2 Escherichia coli DEC12E: Glycolysis/gluconeogenesis
Organism: Escherichia coli DEC12E
37 reactions and 65 genes.

reaction | equation | compartment | EC | gene rule | PMID
6-phospho-beta-glucosidase | H2O + Salicin 6-phosphate -> 2-(Hydroxymethyl)phenol + D-Glucose 6-phosphate | cytosol | 3.2.1.86 | BE06_RS22180 or WP_000012623.1 or WP_000643210.1 or BE06_RS17440 or WP_001342496.1 or BE06_RS09735 or WP_000078722.1 or WP_000110341.1 | -
alpha-D-Glucose 6-phosphate ketol-isomerase | D-Glucose 6-phosphate <-> beta-D-glucose 6-phosphate | cytosol | 5.3.1.9 | BE06_RS23915 or WP_000790009.1 | -
beta-D-Glucose 6-phosphate ketol-isomerase | beta-D-glucose 6-phosphate <-> D-Fructose 6-phosphate | cytosol | 5.3.1.9 | WP_000790009.1 or BE06_RS23915 | -
Phosphofructokinase | ATP + D-Fructose 6-phosphate -> ADP + D-Fructose 1,6-bisphosphate + H+ | cytosol | 2.7.1.11 | 868195.3.2056_23.peg or 868195.3.4521_22.peg | -
Fructose-Bisphosphate Aldolase | D-Fructose 1,6-bisphosphate <-> Dihydroxyacetone phosphate + Glyceraldehyde 3-phosphate | cytosol | 4.1.2.13 | 868195.3.2578_4.peg or 868195.3.3430_5.peg or 868195.3.4049_5.peg | -
Triose-Phosphate Isomerase | Dihydroxyacetone phosphate <-> Glyceraldehyde 3-phosphate | cytosol | 5.3.1.1 | 868195.3.4524_45.peg | -
Glyceraldehyde-3-Phosphate Dehydrogenase | Glyceraldehyde 3-phosphate + NAD+ + phosphate <-> 3-Phospho-D-glyceroyl phosphate + H+ + NADH | cytosol | 1.2.1.12, 1.2.1.59 | 868195.3.1424_11.peg | -
Acylphosphatase | 3-Phospho-D-glyceroyl phosphate + H2O -> 3-Phospho-D-glycerate + H+ + phosphate | cytosol | 3.6.1.7 | BE06_RS04655 | -
Phosphoglycerate Kinase | 3-Phospho-D-glycerate + ATP <-> 3-Phospho-D-glyceroyl phosphate + ADP | cytosol | 2.7.2.3 | 868195.3.3431_30.peg | -
Phosphoglycerate Mutase | D-Glycerate 2-phosphate <-> 3-Phospho-D-glycerate | cytosol | 5.4.2.1, 5.4.2.11, 5.4.2.12 | 868195.3.105_33.peg or 868195.3.621_33.peg | -
Fructose-Bisphosphatase | D-Fructose 1,6-bisphosphate + H2O -> D-Fructose 6-phosphate + phosphate | cytosol | 3.1.3.11 | 868195.3.3440_10.peg or 868195.3.4530_10.peg or 868195.3.4932_8.peg | -
Glucose-6-Phosphate Isomerase | D-Glucose 6-phosphate <-> D-Fructose 6-phosphate | cytosol | 5.3.1.9 | 868195.3.4635_27.peg | -
phosphoglucomutase | beta D-Glucose 1-phosphate <-> beta-D-glucose 6-phosphate | cytosol | 5.4.2.2 | (BE06_RS06970 or WP_000775799.1) or (WP_000775799.1 or BE06_RS06970) | -
Phosphoglucomutase | D-Glucose 1-phosphate <-> D-Glucose 6-phosphate | cytosol | 5.4.2.2, 5.4.2.5, 5.4.2.8 | BE06_RS02840 or (BE06_RS06970 or WP_000775799.1) | -
Salicin 6 phosphate glucohydrolase | H2O + Salicin 6-phosphate -> 2-(Hydroxymethyl)phenol + beta-D-glucose 6-phosphate | cytosol | 3.2.1.86 | BE06_RS16285 or (BE06_RS17440 or BE06_RS22180 or WP_000012623.1 or WP_000643210.1 or WP_000078722.1 or WP_000110341.1 or BE06_RS09735 or WP_001342496.1) or (WP_001342496.1 or BE06_RS09735 or WP_000110341.1 or WP_000078722.1 or BE06_RS22180 or WP_000643210.1 or WP_000012623.1 or BE06_RS17440) | -
Arbutin 6-phosphate glucohydrolase | Arbutin 6-phosphate + H2O -> D-Glucose 6-phosphate + Hydroquinone | cytosol | 3.2.1.86 | WP_001342496.1 or BE06_RS09735 or WP_000078722.1 or WP_000110341.1 or WP_000012623.1 or WP_000643210.1 or BE06_RS22180 or BE06_RS17440 | -
Arbutin 6-phosphate glucohydrolase | Arbutin 6-phosphate + H2O -> beta-D-glucose 6-phosphate + Hydroquinone | cytosol | 3.2.1.86 | BE06_RS16285 or (BE06_RS17440 or BE06_RS22180 or WP_000643210.1 or WP_000012623.1 or WP_000078722.1 or WP_000110341.1 or WP_001342496.1 or BE06_RS09735) or (WP_001342496.1 or BE06_RS09735 or WP_000078722.1 or WP_000110341.1 or BE06_RS22180 or WP_000643210.1 or WP_000012623.1 or BE06_RS17440) | -
alpha-D-Hexose 1-phosphate 1,6-phosphomutase | alpha-D-Hexose 1-phosphate <-> alpha-D-Hexose 6-phosphate | cytosol | - | BE06_RS06970 or WP_000775799.1 | -
alcohol dehydrogenase (ethanol) | Ethanol + NAD+ <-> Acetaldehyde + H+ + NADH | cytosol | 1.1.1.1, 1.1.1.71 | (BE06_RS06535 or BE06_RS08490 or WP_000737339.1 or WP_000855625.1 or BE06_RS09460 or BE06_RS21425 or BE06_RS25575) or (WP_000737339.1 or WP_000855625.1 or BE06_RS09460 or BE06_RS06535 or BE06_RS08490 or BE06_RS25575 or BE06_RS21425) | -
Aldehyde Dehydrogenase (Acetaldehyde, NAD) | Acetaldehyde + H2O + NAD+ -> Acetate + 2 H+ + NADH | cytosol | 1.2.1.3, 1.2.1.5 | WP_000115948.1 or WP_000153502.1 or WP_001075711.1 or WP_000183978.1 | -
Acetyl Coenzyme A Synthetase | Acetate + ATP + CoA -> Acetyl-CoA + AMP + Diphosphate | cytosol | 6.2.1.1 | BE06_RS24315 or WP_000078241.1 | -
pyruvate dehydrogenase (dihydrolipoamide) reversible | S-Acetyldihydrolipoamide + CoA <-> Acetyl-CoA + dihydrolipoamide | cytosol | 2.3.1.12 | BE06_RS01180 | -
pyruvate dehydrogenase (dihydrolipoamide dehydrogenase) | dihydrolipoamide + NAD+ -> H+ + lipoamide + NADH | cytosol | 1.8.1.4 | BE06_RS01185 or BE06_RS01185 or BE06_RS08355 | -
aldehyde dehydrogenase D glyceraldehyde NAD | D-Glyceraldehyde + H2O + NAD+ -> D-glycerate + 2 H+ + NADH | cytosol | - | WP_000115948.1 or WP_000183978.1 or WP_001075711.1 or WP_000153502.1 | -
6-phospho-beta-glucosidase | 6-Phospho-beta-D-glucosyl-(1,4)-D-glucose + H2O -> D-Glucose 6-phosphate + D-glucose | cytosol | 3.2.1.86 | (WP_001342496.1 or BE06_RS09735 or WP_000110341.1 or WP_000078722.1 or WP_000643210.1 or WP_000012623.1 or BE06_RS22180 or BE06_RS17440) or (BE06_RS17440 or WP_000012623.1 or WP_000643210.1 or BE06_RS22180 or WP_000110341.1 or WP_000078722.1 or WP_001342496.1 or BE06_RS09735) | -
aldose 1-epimerase (glucose), reversible | beta D-glucose <-> D-glucose | cytosol | 5.1.3.3 | (BE06_RS03210 or WP_001167553.1) or BE06_RS03225 | -
Hexokinase (D-Glucose:ATP) | ATP + D-glucose -> ADP + D-Glucose 6-phosphate + H+ | cytosol | 2.7.1.1, 2.7.1.2 | WP_000170346.1 or BE06_RS14755 | -
Enolase | D-Glycerate 2-phosphate <-> H2O + Phosphoenolpyruvate | cytosol | 4.2.1.11 | 868195.3.3245_3.peg | -
Pyruvate Kinase | ADP + H+ + Phosphoenolpyruvate -> ATP + Pyruvate | cytosol | 2.7.1.40 | 868195.3.2007_36.peg or 868195.3.2186_36.peg | -
L-Lactate Dehydrogenase | L-lactate + NAD+ <-> H+ + NADH + Pyruvate | cytosol | 1.1.1.27 | BE06_RS21530 or BE06_RS21530 | -
phosphoenolpyruvate synthase | ATP + H2O + Pyruvate -> AMP + 2 H+ + Phosphoenolpyruvate + phosphate | cytosol | 2.7.9.2 | WP_000069364.1 or BE06_RS10455 | -
fructose-1-phosphate kinase | ATP + D-Fructose 1-phosphate -> ADP + D-Fructose 1,6-bisphosphate + H+ | cytosol | 2.7.1.56 | ((WP_000091263.1 or BE06_RS13730) and unknown gene) or (BE06_RS03215 or WP_000053415.1) | -
Glucose-1-phosphatase, irreversible | D-Glucose 1-phosphate + H2O -> D-glucose + phosphate | cytosol | - | BE06_RS05135 | -
glucose-1-phosphate adenylyltransferase | ATP + D-Glucose 1-phosphate + H+ -> ADP alpha-D-glucoside(2-) + Diphosphate | cytosol | 2.7.7.27 | (BE06_RS20465 or WP_000253975.1) and unknown gene | -
ATPD-glucose 6-phosphotransferase | ATP + beta D-glucose -> ADP + beta-D-glucose 6-phosphate + H+ | cytosol | 2.7.1.1 | BE06_RS14755 or WP_000170346.1 | -
3-Phospho-D-erythronate hydro-lyase | 3-Phospho-D-erythronate <-> H2O + Phosphoenol-4-deoxy-3-tetrulosonate | cytosol | - | WP_001255609.1 or BE06_RS14180 | -
Phosphofructokinase | ATP + D-Tagatose 6-phosphate -> ADP + H+ + D-Tagatose 1,6-biphosphate | cytosol | 2.7.1.11 | ((BE06_RS13730 or WP_000091263.1) and unknown gene) or (WP_000053415.1 or BE06_RS03215) | -

Genes: BE06_RS22180, WP_000012623.1, WP_000643210.1, BE06_RS17440, WP_001342496.1, BE06_RS09735, WP_000078722.1, WP_000110341.1, BE06_RS16285, BE06_RS24315, WP_000078241.1, BE06_RS04655, BE06_RS06970, WP_000775799.1, BE06_RS06535, BE06_RS08490, WP_000737339.1, WP_000855625.1, BE06_RS09460, BE06_RS21425, BE06_RS25575, WP_000115948.1, WP_000153502.1, WP_001075711.1, WP_000183978.1, 868195.3.3245_3.peg, 868195.3.2578_4.peg, 868195.3.3430_5.peg, 868195.3.4049_5.peg, 868195.3.3440_10.peg, 868195.3.4530_10.peg, 868195.3.4932_8.peg, WP_000091263.1, BE06_RS13730, BE06_RS03215, WP_000053415.1, BE06_RS05135, BE06_RS23915, WP_000790009.1, BE06_RS03210, WP_001167553.1, BE06_RS03225, 868195.3.1424_11.peg, BE06_RS20465, WP_000253975.1, WP_000170346.1, BE06_RS14755, BE06_RS21530, BE06_RS01180, BE06_RS01185, BE06_RS08355, WP_001255609.1, BE06_RS14180, 868195.3.2056_23.peg, 868195.3.4521_22.peg, 868195.3.4635_27.peg, 868195.3.3431_30.peg, 868195.3.105_33.peg, 868195.3.621_33.peg, BE06_RS02840, WP_000069364.1, BE06_RS10455, 868195.3.2007_36.peg, 868195.3.2186_36.peg, 868195.3.4524_45.peg